One subsystem of 1249651.3 (emmamglass/Bacterial_Pathogens_GENRE_Database), a genome-scale metabolic model of Ehrlichia chaffeensis str. Heartland: 4 reactions and 4 genes.
The model file names no subsystems; reactions are grouped by the subsystem or pathway that their identifiers have in BiGG, VMH, KEGG or MetaCyc, so a group may be only a fragment of its pathway.
The model names genes by KEGG entries, such as ech:ECH_0311. These are probably homologs, not this organism's own genes.

- H4MPT + L-Serine ⇌ 5,10-Methylenetetrahydromethanopterin + H2O + Glycine in the cytosol. 5,10-methylenetetrahydromethanopterin:glycine hydroxymethyltransferase (EC 2.1.2.-, 2.1.2.1), encoded by ech:ECH_0311.
- Glycerone-phosphate + Glyceraldehyde3-phosphate ⇌ D-fructose-1,6-bisphosphate in the cytosol. Fructose-Bisphosphate Aldolase, Putative (EC 4.1.2.13), encoded by ech:ECH_0097.
- D-fructose-1,6-bisphosphate + H2O ⇌ D-fructose-6-phosphate + Phosphate in the cytosol. Fructose-1,6-Bisphosphatase, Putative / D-Fructose-1,6-Bisphosphate 1-Phosphohydrolase, Putative / Fbpase, Putative (EC 3.1.3.11), encoded by ech:ECH_0356.
- NADP + Formate → NADPH + CO2 in the cytosol. Formate dehydrogenase (NADP+) (EC 1.17.1.10, 1.2.1.43), encoded by dao:Desac_2111.

Subsystem: Methane metabolism